filtered-Reactions.tbl (DriesClose/Validation-PaRMMoSaHN): (S)-propane-1,2-diol degradation
Organism: an organism or community that the file does not name
20 reactions and 8 genes.

1. Ethanol:NAD+ oxidoreductase, EC 1.1.1.1
   NAD + Ethanol ⇌ H+ + NADH + Acetaldehyde  (cytosol)
   Genes: KDHFCO_12640
   KEGG R00754; MetaNetX MNXR95725

2. Glycerol:NAD+ oxidoreductase, EC 1.1.1.1
   NAD + Glycerol ⇌ H+ + NADH + D-Glyceraldehyde  (cytosol)
   Genes: KDHFCO_01455 or KDHFCO_01865 or KDHFCO_06540 or KDHFCO_10675 or KDHFCO_12640
   KEGG R01036; MetaNetX MNXR95709

3. Retinol:NAD+ oxidoreductase, EC 1.1.1.1
   NAD + Retinol ⇌ H+ + NADH + Retinal  (cytosol)
   Genes: KDHFCO_12640
   KEGG R02124; MetaNetX MNXR103439

4. Propane-1,3-diol:NAD+ 1-oxidoreductase, EC 1.1.1.1
   H+ + NADH + Propanal ⇌ NAD + Optal  (cytosol)
   Genes: KDHFCO_12640
   KEGG R02377; MetaNetX MNXR95727

5. Phenylethylalcohol:NAD+ oxidoreductase, EC 1.1.1.1
   NAD + 2-phenylethanol ⇌ H+ + NADH + alpha-Tolualdehyde  (cytosol)
   Genes: KDHFCO_12640
   KEGG R02611; MetaNetX MNXR95722

6. ATP:branched-chain-fatty-acid 1-phosphotransferase, EC 2.7.2.7, 2.7.2.1, 2.7.2.15, 2.7.2.14
   H+ + ATP + Isobutyrate ⇌ ADP + 2-Methylpropionyl phosphate  (cytosol)
   Genes: KDHFCO_11885 or KDHFCO_11890
   KEGG R04002; MetaNetX MNXR108581

7. 4-Hydroxyphenylethanol:NAD+ oxidoreductase, EC 1.1.1.1
   NAD + Tyrosol ⇌ H+ + NADH + 4-Hydroxyphenylacetaldehyde  (cytosol)
   Genes: KDHFCO_12640
   KEGG R04304; MetaNetX MNXR108795

8. rxn03282, EC 1.1.1.1
   NAD + 5beta-Cholestane-3alpha,7alpha,26-triol ⇌ H+ + NADH + 3alpha,7alpha-Dihydroxy-5beta-cholestan-26-al  (cytosol)
   Genes: KDHFCO_12640
   KEGG R04805; MetaNetX MNXR109129

9. 3,4-Dihydroxyphenylethyleneglycol:NAD+ oxidoreductase, EC 1.1.1.1
   NAD + 3,4-Dihydroxyphenylethyleneglycol ⇌ H+ + NADH + 3,4-Dihydroxymandelaldehyde  (cytosol)
   Genes: KDHFCO_12640
   KEGG R04880; MetaNetX MNXR94833

10. 3-Methylbutanol:NAD(P) oxidoreductase, EC 1.1.1.1
   NAD + Isoamyl alcohol ⇌ H+ + NADH + 3-Methylbutanal  (cytosol)
   Genes: KDHFCO_12640
   MetaNetX MNXR95720

11. 1-hydroxymethylnaphthalene:NAD+ oxidoreductase, EC 1.1.1.1
   NAD + 1-Naphthalenemethanol ⇌ H+ + NADH + 1-Naphthaldehyde  (cytosol)
   Genes: KDHFCO_12640
   KEGG R06917; MetaNetX MNXR110642

12. (2-naphthyl)methanol:NAD+ oxidoreductase, EC 1.1.1.1
   NAD + (2-Naphthyl)methanol ⇌ H+ + NADH + 2-Naphthaldehyde  (cytosol)
   Genes: KDHFCO_12640
   KEGG R06927; MetaNetX MNXR110652

13. Trichloroethanol:NAD+ oxidoreductase, EC 1.1.1.1
   H+ + NADH + Chloral hydrate → H2O + NAD + Trichloroethanol  (cytosol)
   Genes: KDHFCO_12640
   KEGG R07105; MetaNetX MNXR110813

14. propanal:NAD+ oxidoreductase (CoA-acylating), EC 1.2.1.87
   NAD + CoA + Propanal ⇌ H+ + NADH + Propionyl-CoA  (cytosol)
   Genes: KDHFCO_12640
   KEGG R09097; MetaNetX MNXR101664

15. propanoyl-CoA:phosphate propanoyltransferase, EC 2.3.1.222
   Phosphate + Propionyl-CoA ⇌ CoA + Propionyl phosphate  (cytosol)
   Genes: KDHFCO_04030
   KEGG R00921; MetaNetX MNXR102416

16. alcophosphamide:NAD+ oxidoreductase, EC 1.1.1.1
   H+ + NADH + Aldophosphamide ⇌ NAD + Alcophosphamide  (cytosol)
   Genes: KDHFCO_12640
   KEGG R08281; MetaNetX MNXR111836

17. 2-phenyl-1,3-propanediol monocarbamate:NAD+ oxidoreductase, EC 1.1.1.1
   NAD + 2-Phenyl-1,3-propanediol monocarbamate ⇌ H+ + NADH + 3-Carbamoyl-2-phenylpropionaldehyde  (cytosol)
   Genes: KDHFCO_12640
   KEGG R08306; MetaNetX MNXR111858

18. 4-hydroxy-5-phenyltetrahydro-1,3-oxazin-2-one:NAD+ oxidoreductase, EC 1.1.1.1
   NAD + 4-Hydroxy-5-phenyltetrahydro-1,3-oxazin-2-one ⇌ H+ + NADH + 5-Phenyl-1,3-oxazinane-2,4-dione  (cytosol)
   Genes: KDHFCO_12640
   KEGG R08310; MetaNetX MNXR111862

19. trans-3-Chloro-2-propene-1-ol:NAD+ oxidoreductase, EC 1.1.1.1
   NAD + trans-3-Chloro-2-propene-1-ol ⇌ H+ + NADH + 3-Chloroallyl aldehyde  (cytosol)
   Genes: KDHFCO_12640
   KEGG R05233; MetaNetX MNXR109409

20. cis-3-Chloro-2-propene-1-ol:NAD+ oxidoreductase, EC 1.1.1.1
   NAD + cis-3-Chloro-2-propene-1-ol ⇌ H+ + NADH + cis-3-Chloroallyl aldehyde  (cytosol)
   Genes: KDHFCO_12640
   KEGG R05234; MetaNetX MNXR109410